Pathway: Mismatch repair - Wolbachia endosymbiont of Dirofilaria (Dirofilaria) immitis
KEGG pathway wef03430
Organism: Wolbachia endosymbiont of Dirofilaria (Dirofilaria) immitis (Prokaryotes > Bacteria > Alphaproteobacteria > Wolbachia)
The steps and any description are KEGG's general ones. This genome's genes are matched to them by orthology.
Class: Genetic Information Processing > Replication and repair

[Genes]
  mutS (GOY12_00570): DNA mismatch repair protein MutS [K03555]
  GOY12_03035: AAA family ATPase [K03657; EC 5.6.2.4]
  recJ (GOY12_00535): single-stranded-DNA-specific exonuclease RecJ [K07462; EC 3.1.-.-]
  ssb (GOY12_02690): single-stranded DNA-binding protein [K03111]
  dnaE (GOY12_02015): DNA polymerase III subunit alpha [K02337; EC 2.7.7.7]
  GOY12_03440: DNA polymerase III subunit beta [K02338; EC 2.7.7.7]
  dnaX (GOY12_02365): DNA polymerase III subunit gamma/tau [K02343; EC 2.7.7.7]
  holA (GOY12_01875): DNA polymerase III subunit delta [K02340; EC 2.7.7.7]
  GOY12_03475: DNA polymerase III subunit delta' [K02341; EC 2.7.7.7]
  dnaQ (GOY12_02075): DNA polymerase III subunit epsilon [K02342; EC 2.7.7.7]
  ligA (GOY12_01365): NAD-dependent DNA ligase LigA [K01972; EC 6.5.1.2]
